One subsystem of Path2Models BMID000000142841, a genome-scale metabolic model of Mycobacterium canettii CIPT 140070010: 8 reactions and 24 genes.
The model assigns no subsystems; reactions are grouped by the KEGG pathway of their KEGG reaction, so a group may be only a fragment of its pathway. Arrows are two-way because the pipeline did not curate directions.

1. limonene 1,2-monooxygenase, EC 1.14.13.107
   H2O + (4R)-limonene 1beta,2beta-epoxide + NAD(+) <=> H(+) + NADH(2-) + dioxygen + (4R)-limonene  (intracellular)
   Genes: BN42_90118

2. limonene,NADPH:oxygen oxidoreductase, EC 1.14.13.107
   H2O + (4R)-limonene 1beta,2beta-epoxide + NADP(+) <=> H(+) + dioxygen + NADPH + (4R)-limonene  (intracellular)
   Genes: BN42_90118

3. (S)-limonene,NADH:oxygen oxidoreductase, EC 1.14.13.107
   H2O + a (4S)-1,2-epoxymenth-8-ene + NAD(+) <=> H(+) + NADH(2-) + dioxygen + (4S)-limonene  (intracellular)
   Genes: BN42_90118

4. (S)-limonene,NADPH:oxygen oxidoreductase, EC 1.14.13.107
   H2O + NADP(+) + a (4S)-1,2-epoxymenth-8-ene <=> H(+) + dioxygen + NADPH + (4S)-limonene  (intracellular)
   Genes: BN42_90118

5. limonene-1,2-epoxide hydrolase, EC 3.3.2.8
   H2O + (4R)-limonene 1beta,2beta-epoxide <=> (1S,2S,4R)-limonene-1,2-diol  (intracellular)
   Genes: BN42_40717

6. trans-2-Methyl-5-isopropylhexa-2,5-dienoyl-CoA hydro-lyase, EC 4.2.1.17
   3-Hydroxy-2,6-dimethyl-5-methylene-heptanoyl-CoA <=> trans-2-Methyl-5-isopropylhexa-2,5-dienoyl-CoA + H2O  (intracellular)
   Genes: BN42_10266 or BN42_20180 or BN42_20374 or BN42_20424 or BN42_20426 or BN42_20640 or BN42_20691 or BN42_20789 or BN42_20918 or BN42_20919 or BN42_21000 or BN42_21001 or BN42_21395 or BN42_30228 or BN42_40438 or BN42_40653 or BN42_40816 or BN42_41044 or BN42_50034 or BN42_90007 or BN42_90045 or BN42_90296

7. cis-2-Methyl-5-isopropylhexa-2,5-dienoyl-CoA hydro-lyase, EC 4.2.1.17
   3-Hydroxy-2,6-dimethyl-5-methylene-heptanoyl-CoA <=> cis-2-Methyl-5-isopropylhexa-2,5-dienoyl-CoA + H2O  (intracellular)
   Genes: BN42_10266 or BN42_20180 or BN42_20374 or BN42_20424 or BN42_20426 or BN42_20640 or BN42_20691 or BN42_20789 or BN42_20918 or BN42_20919 or BN42_21000 or BN42_21001 or BN42_21395 or BN42_30228 or BN42_40438 or BN42_40653 or BN42_40816 or BN42_41044 or BN42_50034 or BN42_90007 or BN42_90045 or BN42_90296

8. limonene-1,2-epoxide hydrolase, EC 3.3.2.8
   H2O + a (4S)-1,2-epoxymenth-8-ene <=> (1R,2R,4S)-limonene-1,2-diol  (intracellular)
   Genes: BN42_40717

Genes: BN42_90118, BN42_40717, BN42_10266, BN42_20180, BN42_20374, BN42_20424, BN42_20426, BN42_20640, BN42_20691, BN42_20789, BN42_20918, BN42_20919, BN42_21000, BN42_21001, BN42_21395, BN42_30228, BN42_40438, BN42_40653, BN42_40816, BN42_41044, BN42_50034, BN42_90007, BN42_90045, BN42_90296

Subsystem: Limonene and pinene degradation